SGB_008 (petemeng/metagenomics-best-practices): pyruvate fermentation to isobutanol (engineered)
Organism: an organism or community that the file does not name
7 reactions and 1 gene.
The model file names no subsystems; reactions are grouped by the subsystem or pathway that their identifiers have in BiGG, VMH, KEGG or MetaCyc, so a group may be only a fragment of its pathway.

- H+ + NADPH + ALCTT => NADP + 2,3-Dihydroxy-isovalerate in the cytosol. 2,3-Dihydroxy-3-methylbutanoate:NADP+ oxidoreductase (isomerizing) (EC 1.1.1.86), encoded by SGB_008__k141_1683_2.
- NADP + 2,3-Dihydroxy-isovalerate <=> H+ + NADPH + 2-Oxo-3-hydroxyisovalerate in the cytosol. (R)-2,3-Dihydroxy-3-methylbutanoate:NADP+ oxidoreductase (isomerizing) (EC 1.1.1.86), encoded by SGB_008__k141_1683_2.
- (2S)-2-hydroxy-2-methyl-3-oxobutanoate <=> 2-Oxo-3-hydroxyisovalerate in the cytosol. (S)-2-Acetolactate methylmutase (EC 1.1.1.86), encoded by SGB_008__k141_1683_2.
- 2-Aceto-2-hydroxybutanoate <=> (R)-3-Hydroxy-3-methyl-2-oxopentanoate in the cytosol. (S)-2-Aceto-2-hydroxybutanoate:NADP+ oxidoreductase (isomerizing) (EC 1.1.1.86), encoded by SGB_008__k141_1683_2.
- NADP + 2,3-Dihydroxy-3-methylvalerate <=> H+ + NADPH + (R)-3-Hydroxy-3-methyl-2-oxopentanoate in the cytosol. (R)-2,3-Dihydroxy-3-methylpentanoate:NADP+ oxidoreductase (isomerizing) (EC 1.1.1.86), encoded by SGB_008__k141_1683_2.
- H+ + NADPH + 2-Aceto-2-hydroxybutanoate <=> NADP + 2,3-Dihydroxy-3-methylvalerate in the cytosol. ketol-acid reductoisomerase (2-Acetolactate) (EC 1.1.1.86), encoded by SGB_008__k141_1683_2.
- NADP + (2R)-2,3-dihydroxy-3-methylbutanoate <=> H+ + NADPH + (2S)-2-hydroxy-2-methyl-3-oxobutanoate in the cytosol. (R)-2,3-Dihydroxy-3-methylbutanoate:NADP+ oxidoreductase (isomerizing) (EC 1.1.1.86), encoded by SGB_008__k141_1683_2.